Organism: Homo sapiens
Category: Metabolic

Reactions
1. NADH + Dihydroxyacetone phosphate + Hydrogen Ion => NAD + Glycerol 3-phosphate; enzyme: Glycerol-3-phosphate dehydrogenase [NAD(+)], cytoplasmic (GPD1)
2. Isodocosanoyl-CoA + Glycerol 3-phosphate => Coenzyme A + LPA(i-22:0/0:0); enzyme: Glycerol-3-phosphate acyltransferase 1, mitochondrial (GPAM)
3. LPA(i-22:0/0:0) + Docosanoyl-CoA => Coenzyme A + PA(i-22:0/22:0); enzyme: 1-acyl-sn-glycerol-3-phosphate acyltransferase alpha (AGPAT1)
4. PA(i-22:0/22:0) + Water => Phosphate + DG(i-22:0/22:0/0:0); enzyme: Phosphatidate phosphatase LPIN1 (LPIN1)
5. Anteisopentacosanoyl-CoA + DG(i-22:0/22:0/0:0) => Coenzyme A + TG(i-22:0/22:0/a-25:0); enzyme: Diacylglycerol O-acyltransferase 1 (DGAT1)

Linked pathways
Glycolysis via Dihydroxyacetone phosphate

Proteins
Glycerol-3-phosphate acyltransferase 1, mitochondrial (GPAM, Q9HCL2); Glycerol-3-phosphate dehydrogenase [NAD(+)], cytoplasmic (GPD1, P21695); 1-acyl-sn-glycerol-3-phosphate acyltransferase alpha (AGPAT1, Q99943); Diacylglycerol O-acyltransferase 1 (DGAT1, O75907); Phosphatidate phosphatase LPIN1 (LPIN1, Q14693)

Metabolites
Anteisopentacosanoyl-CoA; Coenzyme A; DG(i-22:0/22:0/0:0); Dihydroxyacetone phosphate; Docosanoyl-CoA; Glycerol 3-phosphate; Hydrogen Ion; Isodocosanoyl-CoA; LPA(i-22:0/0:0); NAD; NADH; PA(i-22:0/22:0); Phosphate; TG(i-22:0/22:0/a-25:0); Water

Summary
A triglyceride (TG, triacylglycerol, TAG, or triacylglyceride) is an ester derived from glycerol and three fatty acids. Triglycerides are the main constituents of body fat in humans and other animals, as well as vegetable fat. They are also present in the blood to enable the bidirectional transference of adipose fat and blood glucose from the liver, and are a major component of human skin oils. (Wikipedia) De novo biosynthesis of triglycerides is also known as the phosphatidic acid pathway, and it is mainly associated with the liver and adipose tissue. All membrane-localized enzymes are coloured dark green in the image. First, dihydroxyacetone phosphate (or glycerone phosphate) from glycolysis is used by the cytosolic enzyme glycerol-3-phosphate dehydrogenase [NAD(+)] to synthesize sn-glycerol 3-phosphate. Second, the mitochondrial outer membrane enzyme glycerol-3-phosphate acyltransferase esterifies an acyl-group to the sn-1 position of sn-glycerol 3-phosphate to form 1-acyl-sn-glycerol 3-phosphate (lysophosphatidic acid or LPA). The next three steps are localized to the endoplasmic reticulum membrane. The enzyme 1-acyl-sn-glycerol-3-phosphate acyltransferase converts LPA into phosphatidic acid (1,2-diacyl-sn-glycerol 3-phosphate) by esterifying an acyl-group to the sn-2 position of the glycerol backbone. Next, magnesium-dependent phosphatidate phosphatase catalyzes the conversion of phosphatidic acid into diacylglycerol. Last, the enzyme diacylglycerol O-acyltransferase synthesizes triacylglycerol from diacylglycerol and a fatty acyl-CoA.

References
PMID 18238778, PMID 21873652, PMID 16214399, PMID 8944226, PMID 24549054, PMID 7772607, PMID 14702039, PMID 17974005

Pathway: De Novo Triacylglycerol Biosynthesis TG(i-22:0/22:0/a-25:0) (SMP0041915, PW042819)